AGORA2 Enterococcus faecalis SS 6: Terpenoid backbone biosynthesis
Organism: Enterococcus faecalis SS 6
12 reactions and 5 genes.

reaction | equation | compartment | EC | gene rule | PMID
1-deoxy-D-xylulose 5-phosphate synthase | Glyceraldehyde 3-phosphate + H+ + Pyruvate → CO2 + 1-deoxy-D-xylulose 5-phosphate | cytosol | 4.1.3.37 | - | -
1-deoxy-D-xylulose reductoisomerase | 1-deoxy-D-xylulose 5-phosphate + H+ + NADPH → 2-C-methyl-D-erythritol 4-phosphate + NADP+ | cytosol | 1.1.1.267 | - | -
2-C-methyl-D-erythritol 4-phosphate cytidylyltransferase | 2-C-methyl-D-erythritol 4-phosphate + CTP + H+ → 4-(cytidine 5-diphospho)-2-C-methyl-D-erythritol + Diphosphate | cytosol | 2.7.7.60 | - | -
4-(cytidine 5-diphospho)-2-C-methyl-D-erythritol kinase | 4-(cytidine 5-diphospho)-2-C-methyl-D-erythritol + ATP → 2-phospho-4-(cytidine 5-diphospho)-2-C-methyl-D-erythritol + ADP + H+ | cytosol | 2.7.1.148 | UCG_RS03900 | -
2-C-methyl-D-erythritol 2,4-cyclodiphosphate synthase | 2-phospho-4-(cytidine 5-diphospho)-2-C-methyl-D-erythritol → 2-C-methyl-D-erythritol 2,4-cyclodiphosphate + CMP | cytosol | 4.6.1.12 | UCG_RS03855 | -
2C-methyl-D-erythritol 2,4 cyclodiphosphate dehydratase | 2-C-methyl-D-erythritol 2,4-cyclodiphosphate + NADH → 1-hydroxy-2-methyl-2-(E)-butenyl 4-diphosphate + H2O + NAD+ | cytosol | 1.17.7.1 | - | -
1-hydroxy-2-methyl-2-(E)-butenyl 4-diphosphate reductase (dmpp) | 1-hydroxy-2-methyl-2-(E)-butenyl 4-diphosphate + H+ + NADH → Dimethylallyl diphosphate + H2O + NAD+ | cytosol | 1.17.1.2 | - | -
geranylgeranyltranstransferase | 2-trans,6-trans,10-trans-geranylgeranyl diphosphate(3-) + Isopentenyl diphosphate → all-trans-Pentaprenyl diphosphate + Diphosphate | cytosol | 2.5.1.81 | (UCG_RS17690 or UCG_RS13375) or UCG_RS17685 | -
trans-pentaprenyltranstransferase | Isopentenyl diphosphate + all-trans-Pentaprenyl diphosphate → all-trans-Hexaprenyl diphosphate + Diphosphate | cytosol | 2.5.1.90 | (UCG_RS13375 or UCG_RS17690) or UCG_RS17685 | -
trans-hexaprenyltranstransferase | all-trans-Hexaprenyl diphosphate + Isopentenyl diphosphate → all-trans-Heptaprenyl diphosphate + Diphosphate | cytosol | 2.5.1.30 | UCG_RS17685 and (UCG_RS13375 or UCG_RS17690) | -
all-trans-Heptaprenyltransferase | all-trans-Heptaprenyl diphosphate + Isopentenyl diphosphate → all-trans-Octaprenyl diphosphate + Diphosphate | cytosol | 2.5.1.90 | - | -
prenyl transferase | Farnesyl diphosphate + 4 Isopentenyl diphosphate → all-trans-Heptaprenyl diphosphate + 4 Diphosphate | cytosol | 2.5.1.30 | - | -

Genes: UCG_RS03900, UCG_RS17690, UCG_RS13375, UCG_RS17685, UCG_RS03855